# Biosynthesis of amino acids - Bacillus subtilis subsp. spizizenii W23
KEGG pathway bss01230
Organism: Bacillus subtilis subsp. spizizenii W23 (Prokaryotes > Bacteria > Bacilli > Bacillus)
Genes are placed on KEGG's reference pathway by orthology. The organism may not use every step.
Class: Pathway map

Valine/isoleucine biosynthesis, pyruvate => valine / 2-oxobutanoate => isoleucine (module M00019, complete in this genome)
(1) Pyruvate => (S)-2-Acetolactate. (S)-2-Acetolactate + CO2 <=> 2 Pyruvate (R00226, EC 2.2.1.6). Catalysed by acetolactate synthase I/II/III large subunit: ilvB (BSUW23_13725), alsS (BSUW23_17700); acetolactate synthase I/III small subunit: ilvH (BSUW23_13720).
(2) (S)-2-Acetolactate <=> 3-Hydroxy-3-methyl-2-oxobutanoic acid (R05071, EC 1.1.1.86). Catalysed by ketol-acid reductoisomerase: ilvC (BSUW23_13715).
(3) 3-Hydroxy-3-methyl-2-oxobutanoic acid => (R)-2,3-Dihydroxy-3-methylbutanoate. (R)-2,3-Dihydroxy-3-methylbutanoate + NADP+ <=> 3-Hydroxy-3-methyl-2-oxobutanoic acid + NADPH + H+ (R04440, EC 1.1.1.86). Catalysed by ketol-acid reductoisomerase: ilvC.
Alternative to steps 2-3: (S)-2-Acetolactate => (R)-2,3-Dihydroxy-3-methylbutanoate. (R)-2,3-Dihydroxy-3-methylbutanoate + NADP+ <=> (S)-2-Acetolactate + NADPH + H+ (R04439, EC 1.1.1.86). Catalysed by ketol-acid reductoisomerase: ilvC.
(4) (R)-2,3-Dihydroxy-3-methylbutanoate => 3-Methyl-2-oxobutanoic acid. (R)-2,3-Dihydroxy-3-methylbutanoate <=> 3-Methyl-2-oxobutanoic acid + H2O (R04441, EC 4.2.1.9). Catalysed by dihydroxy-acid dehydratase: ilvD (BSUW23_10700).
(5) 3-Methyl-2-oxobutanoic acid <=> L-Valine. L-Valine + 2-Oxoglutarate <=> 3-Methyl-2-oxobutanoic acid + L-Glutamate (R01214, EC 2.6.1.42). Catalysed by branched-chain amino acid aminotransferase: ilvE (BSUW23_01215), ilvK (BSUW23_19115).
(6) New starting compound: 2-Oxobutanoate => (S)-2-Aceto-2-hydroxybutanoate. Pyruvate + 2-Oxobutanoate <=> (S)-2-Aceto-2-hydroxybutanoate + CO2 (R08648, EC 2.2.1.6). Catalysed by acetolactate synthase I/II/III large subunit: ilvB, alsS; acetolactate synthase I/III small subunit: ilvH.
(7) (S)-2-Aceto-2-hydroxybutanoate <=> (R)-3-Hydroxy-3-methyl-2-oxopentanoate (R05069, EC 1.1.1.86). Catalysed by ketol-acid reductoisomerase: ilvC.
(8) (R)-3-Hydroxy-3-methyl-2-oxopentanoate => (R)-2,3-Dihydroxy-3-methylpentanoate. (R)-2,3-Dihydroxy-3-methylpentanoate + NADP+ <=> (R)-3-Hydroxy-3-methyl-2-oxopentanoate + NADPH + H+ (R05068, EC 1.1.1.86). Catalysed by ketol-acid reductoisomerase: ilvC.
(9) (R)-2,3-Dihydroxy-3-methylpentanoate => (S)-3-Methyl-2-oxopentanoic acid. (R)-2,3-Dihydroxy-3-methylpentanoate <=> (S)-3-Methyl-2-oxopentanoic acid + H2O (R05070, EC 4.2.1.9). Catalysed by dihydroxy-acid dehydratase: ilvD.
(10) (S)-3-Methyl-2-oxopentanoic acid <=> L-Isoleucine. L-Isoleucine + 2-Oxoglutarate <=> (S)-3-Methyl-2-oxopentanoic acid + L-Glutamate (R02199, EC 2.6.1.42). Catalysed by branched-chain amino acid aminotransferase: ilvE, ilvK.

Lysine biosynthesis, acetyl-DAP pathway, aspartate => lysine (module M00525, complete in this genome)
(1) L-Aspartate => 4-Phospho-L-aspartate. ATP + L-Aspartate <=> ADP + 4-Phospho-L-aspartate (R00480, EC 2.7.2.4). Catalysed by aspartate kinase: yclM (BSUW23_01960), dapG (BSUW23_08630), lysC (BSUW23_13815).
(2) 4-Phospho-L-aspartate => L-Aspartate 4-semialdehyde. L-Aspartate 4-semialdehyde + Orthophosphate + NADP+ <=> 4-Phospho-L-aspartate + NADPH + H+ (R02291, EC 1.2.1.11). Catalysed by aspartate-semialdehyde dehydrogenase: asd (BSUW23_08625).
(3) L-Aspartate 4-semialdehyde => (2S,4S)-4-Hydroxy-2,3,4,5-tetrahydrodipicolinate. L-Aspartate 4-semialdehyde + Pyruvate <=> (2S,4S)-4-Hydroxy-2,3,4,5-tetrahydrodipicolinate + H2O (R10147, EC 4.3.3.7). Catalysed by 4-hydroxy-tetrahydrodipicolinate synthase: dapA (BSUW23_08635).
(4) (2S,4S)-4-Hydroxy-2,3,4,5-tetrahydrodipicolinate => 2,3,4,5-Tetrahydrodipicolinate. 2,3,4,5-Tetrahydrodipicolinate + NAD+ + H2O <=> (2S,4S)-4-Hydroxy-2,3,4,5-tetrahydrodipicolinate + NADH + H+ (R04198, EC 1.17.1.8). Catalysed by 4-hydroxy-tetrahydrodipicolinate reductase: dapB (BSUW23_11030). Alternatively: 2,3,4,5-Tetrahydrodipicolinate + NADP+ + H2O <=> (2S,4S)-4-Hydroxy-2,3,4,5-tetrahydrodipicolinate + NADPH + H+ (R04199, EC 1.17.1.8). Catalysed by 4-hydroxy-tetrahydrodipicolinate reductase: dapB.
(5) 2,3,4,5-Tetrahydrodipicolinate => N-Acetyl-L-2-amino-6-oxopimelate. 2,3,4,5-Tetrahydrodipicolinate + Acetyl-CoA + H2O <=> N-Acetyl-L-2-amino-6-oxopimelate + CoA (R04364, EC 2.3.1.89). Catalysed by tetrahydrodipicolinate N-acetyltransferase: dapH (BSUW23_07285).
(6) N-Acetyl-L-2-amino-6-oxopimelate => N6-Acetyl-LL-2,6-diaminoheptanedioate. N6-Acetyl-LL-2,6-diaminoheptanedioate + 2-Oxoglutarate <=> N-Acetyl-L-2-amino-6-oxopimelate + L-Glutamate (R04467, EC 2.6.1.-). Catalysed by aminotransferase: patA (BSUW23_07195).
(7) N6-Acetyl-LL-2,6-diaminoheptanedioate => LL-2,6-Diaminoheptanedioate. N6-Acetyl-LL-2,6-diaminoheptanedioate + H2O <=> Acetate + LL-2,6-Diaminoheptanedioate (R02733, EC 3.5.1.47). Catalysed by N-acetyldiaminopimelate deacetylase: dapL (BSUW23_07290).
(8) LL-2,6-Diaminoheptanedioate <=> meso-2,6-Diaminoheptanedioate (R02735, EC 5.1.1.7). Catalysed by diaminopimelate epimerase: dapF (BSUW23_15685).
(9) meso-2,6-Diaminoheptanedioate => L-Lysine. meso-2,6-Diaminoheptanedioate <=> L-Lysine + CO2 (R00451, EC 4.1.1.20). Catalysed by diaminopimelate decarboxylase: lysA (BSUW23_11470).

Methionine biosynthesis, aspartate => homoserine => methionine (module M00017, complete in this genome)
(1) L-Aspartate => 4-Phospho-L-aspartate. Reaction R00480 (yclM, dapG, lysC), as in step 1 of module M00525.
(2) 4-Phospho-L-aspartate => L-Aspartate 4-semialdehyde. Reaction R02291 (asd), as in step 2 of module M00525.
(3) L-Aspartate 4-semialdehyde => L-Homoserine. L-Homoserine + NAD+ <=> L-Aspartate 4-semialdehyde + NADH + H+ (R01773, EC 1.1.1.3). Catalysed by homoserine dehydrogenase: hom (BSUW23_15730). Alternatively: L-Homoserine + NADP+ <=> L-Aspartate 4-semialdehyde + NADPH + H+ (R01775, EC 1.1.1.3). Catalysed by homoserine dehydrogenase: hom.
(4) L-Homoserine => O-Succinyl-L-homoserine. Succinyl-CoA + L-Homoserine <=> CoA + O-Succinyl-L-homoserine (R01777, EC 2.3.1.46). Catalysed by homoserine O-succinyltransferase/O-acetyltransferase: metA (BSUW23_10725).
(5) O-Succinyl-L-homoserine => L-Cystathionine. O-Succinyl-L-homoserine + L-Cysteine <=> L-Cystathionine + Succinate (R03260, EC 2.5.1.48). Catalysed by cystathionine gamma-synthase: metI (BSUW23_06010).
(6) From the product of step 3: L-Homoserine => O-Phospho-L-homoserine. ATP + L-Homoserine <=> ADP + O-Phospho-L-homoserine (R01771, EC 2.7.1.39). Catalysed by homoserine kinase: thrB (BSUW23_15720).
(7) O-Phospho-L-homoserine => L-Cystathionine. Reaction R13363. No gene is listed for this step.
(8) L-Cystathionine => L-Homocysteine. L-Cystathionine + H2O <=> L-Homocysteine + Ammonia + Pyruvate (R01286, EC 4.4.1.13). Catalysed by cysteine-S-conjugate beta-lyase: metC (BSUW23_06015); cysteine-S-conjugate beta-lyase: patB (BSUW23_15300).
(9) L-Homocysteine => L-Methionine. 5-Methyltetrahydrofolate + L-Homocysteine <=> Tetrahydrofolate + L-Methionine (R00946, EC 2.1.1.13). Catalysed by methionine synthase / methylenetetrahydrofolate reductase (NADH): yitJ (BSUW23_05580). Alternatively: 5-Methyltetrahydropteroyltri-L-glutamate + L-Homocysteine <=> Tetrahydropteroyltri-L-glutamate + L-Methionine (R04405, EC 2.1.1.14). Catalysed by 5-methyltetrahydropteroyltriglutamate--homocysteine methyltransferase: metE (BSUW23_06760).

Histidine biosynthesis, PRPP => histidine (module M00026, complete in this genome)
(1) 5-Phospho-alpha-D-ribose 1-diphosphate => 1-(5-Phospho-D-ribosyl)-ATP. 1-(5-Phospho-D-ribosyl)-ATP + Diphosphate <=> ATP + 5-Phospho-alpha-D-ribose 1-diphosphate (R01071, EC 2.4.2.17). Catalysed by ATP phosphoribosyltransferase: hisG (BSUW23_17115); ATP phosphoribosyltransferase regulatory subunit: hisZ (BSUW23_17120).
(2) 1-(5-Phospho-D-ribosyl)-ATP => Phosphoribosyl-AMP. 1-(5-Phospho-D-ribosyl)-ATP + H2O <=> Phosphoribosyl-AMP + Diphosphate (R04035, EC 3.6.1.31). Catalysed by phosphoribosyl-AMP cyclohydrolase / phosphoribosyl-ATP pyrophosphohydrolase: hisI (BSUW23_17085).
(3) Phosphoribosyl-AMP => 5-(5-Phospho-D-ribosylaminoformimino)-1-(5-phosphoribosyl)-imidazole-4-carboxamide. Phosphoribosyl-AMP + H2O <=> 5-(5-Phospho-D-ribosylaminoformimino)-1-(5-phosphoribosyl)-imidazole-4-carboxamide (R04037, EC 3.5.4.19). Catalysed by phosphoribosyl-AMP cyclohydrolase / phosphoribosyl-ATP pyrophosphohydrolase: hisI.
(4) 5-(5-Phospho-D-ribosylaminoformimino)-1-(5-phosphoribosyl)-imidazole-4-carboxamide <=> N-(5'-Phospho-D-1'-ribulosylformimino)-5-amino-1-(5''-phospho-D-ribosyl)-4-imidazolecarboxamide (R04640, EC 5.3.1.16). Catalysed by phosphoribosylformimino-5-aminoimidazole carboxamide ribotide isomerase: hisA (BSUW23_17095).
(5) N-(5'-Phospho-D-1'-ribulosylformimino)-5-amino-1-(5''-phospho-D-ribosyl)-4-imidazolecarboxamide => D-erythro-1-(Imidazol-4-yl)glycerol 3-phosphate. N-(5'-Phospho-D-1'-ribulosylformimino)-5-amino-1-(5''-phospho-D-ribosyl)-4-imidazolecarboxamide + L-Glutamine <=> D-erythro-1-(Imidazol-4-yl)glycerol 3-phosphate + 1-(5'-Phosphoribosyl)-5-amino-4-imidazolecarboxamide + L-Glutamate (R04558, EC 4.3.2.10). Catalysed by imidazole glycerol-phosphate synthase subunit HisF: hisF (BSUW23_17090); imidazole glycerol-phosphate synthase subunit HisH: hisH (BSUW23_17100).
(6) D-erythro-1-(Imidazol-4-yl)glycerol 3-phosphate => 3-(Imidazol-4-yl)-2-oxopropyl phosphate. D-erythro-1-(Imidazol-4-yl)glycerol 3-phosphate <=> 3-(Imidazol-4-yl)-2-oxopropyl phosphate + H2O (R03457, EC 4.2.1.19). Catalysed by imidazoleglycerol-phosphate dehydratase: hisB (BSUW23_17105).
(7) 3-(Imidazol-4-yl)-2-oxopropyl phosphate => L-Histidinol phosphate. L-Histidinol phosphate + 2-Oxoglutarate <=> 3-(Imidazol-4-yl)-2-oxopropyl phosphate + L-Glutamate (R03243, EC 2.6.1.9). Catalysed by histidinol-phosphate aminotransferase: hisC (BSUW23_11095).
(8) L-Histidinol phosphate => L-Histidinol. L-Histidinol phosphate + H2O <=> L-Histidinol + Orthophosphate (R03013, EC 3.1.3.15). Catalysed by histidinol-phosphatase (PHP family): hisJ (BSUW23_14350).
(9) L-Histidinol => L-Histidinal. L-Histidinol + NAD+ <=> L-Histidinal + NADH + H+ (R03012, EC 1.1.1.23). Catalysed by histidinol dehydrogenase: hisD (BSUW23_17110).
(10) L-Histidinal => L-Histidine. L-Histidinal + H2O + NAD+ <=> L-Histidine + NADH + H+ (R01163, EC 1.1.1.23). Catalysed by histidinol dehydrogenase: hisD.

Shikimate pathway, phosphoenolpyruvate + erythrose-4P => chorismate (module M00022, complete in this genome)
(1) Phosphoenolpyruvate + D-Erythrose 4-phosphate => 2-Dehydro-3-deoxy-D-arabino-heptonate 7-phosphate. Phosphoenolpyruvate + D-Erythrose 4-phosphate + H2O <=> 2-Dehydro-3-deoxy-D-arabino-heptonate 7-phosphate + Orthophosphate (R01826, EC 2.5.1.54). Catalysed by 3-deoxy-7-phosphoheptulonate synthase / chorismate mutase: aroA (BSUW23_14420).
(2) 2-Dehydro-3-deoxy-D-arabino-heptonate 7-phosphate => 3-Dehydroquinate. 2-Dehydro-3-deoxy-D-arabino-heptonate 7-phosphate <=> 3-Dehydroquinate + Orthophosphate (R03083, EC 4.2.3.4). Catalysed by 3-dehydroquinate synthase: aroB (BSUW23_11135).
(3) 3-Dehydroquinate => 3-Dehydroshikimate. 3-Dehydroquinate <=> 3-Dehydroshikimate + H2O (R03084, EC 4.2.1.10). Catalysed by 3-dehydroquinate dehydratase I: aroC (BSUW23_11335); 3-dehydroquinate dehydratase II: yqhS (BSUW23_12115).
(4) 3-Dehydroshikimate => Shikimate. Shikimate + NADP+ <=> 3-Dehydroshikimate + NADPH + H+ (R02413, EC 1.1.1.25). Catalysed by shikimate dehydrogenase: aroD (BSUW23_12730).
(5) Shikimate => Shikimate 3-phosphate. ATP + Shikimate <=> ADP + Shikimate 3-phosphate (R02412, EC 2.7.1.71). Catalysed by shikimate kinase: aroK (BSUW23_01610).
(6) Shikimate 3-phosphate => 5-O-(1-Carboxyvinyl)-3-phosphoshikimate. Phosphoenolpyruvate + Shikimate 3-phosphate <=> Orthophosphate + 5-O-(1-Carboxyvinyl)-3-phosphoshikimate (R03460, EC 2.5.1.19). Catalysed by 3-phosphoshikimate 1-carboxyvinyltransferase: aroE (BSUW23_11085).
(7) 5-O-(1-Carboxyvinyl)-3-phosphoshikimate => Chorismate. 5-O-(1-Carboxyvinyl)-3-phosphoshikimate <=> Chorismate + Orthophosphate (R01714, EC 4.2.3.5). Catalysed by chorismate synthase: aroF (BSUW23_11140).

Glycolysis, core module involving three-carbon compounds (module M00002, complete in this genome)
(1) Glycerone phosphate <=> D-Glyceraldehyde 3-phosphate. D-Glyceraldehyde 3-phosphate <=> Glycerone phosphate (R01015, EC 5.3.1.1). Catalysed by triosephosphate isomerase (TIM): tpiA (BSUW23_16660).
(2) D-Glyceraldehyde 3-phosphate <=> 3-Phospho-D-glyceroyl phosphate. D-Glyceraldehyde 3-phosphate + Orthophosphate + NAD+ <=> 3-Phospho-D-glyceroyl phosphate + NADH + H+ (R01061, EC 1.2.1.12, 1.2.1.59). Catalysed by glyceraldehyde 3-phosphate dehydrogenase (phosphorylating): gapA (BSUW23_16670); glyceraldehyde-3-phosphate dehydrogenase (NAD(P)+) (phosphorylating): gapB (BSUW23_14105). Alternatively: D-Glyceraldehyde 3-phosphate + Orthophosphate + NADP+ <=> 3-Phospho-D-glyceroyl phosphate + NADPH + H+ (R01063, EC 1.2.1.59). Catalysed by glyceraldehyde-3-phosphate dehydrogenase (NAD(P)+) (phosphorylating): gapB.
(3) 3-Phospho-D-glyceroyl phosphate <=> 3-Phospho-D-glycerate. ATP + 3-Phospho-D-glycerate <=> ADP + 3-Phospho-D-glyceroyl phosphate (R01512, EC 2.7.2.3). Catalysed by phosphoglycerate kinase: pgk (BSUW23_16665).
(4) 3-Phospho-D-glycerate <=> 2-Phospho-D-glycerate. 2-Phospho-D-glycerate <=> 3-Phospho-D-glycerate (R01518, EC 5.4.2.12). Catalysed by 2,3-bisphosphoglycerate-independent phosphoglycerate mutase: pgm (BSUW23_16655).
(5) 2-Phospho-D-glycerate <=> Phosphoenolpyruvate. 2-Phospho-D-glycerate <=> Phosphoenolpyruvate + H2O (R00658, EC 4.2.1.11). Catalysed by enolase 1/2/3: eno (BSUW23_16650).
(6) Phosphoenolpyruvate => Pyruvate. ATP + Pyruvate <=> ADP + Phosphoenolpyruvate (R00200, EC 2.7.1.40). Catalysed by pyruvate kinase: pyk (BSUW23_14185).

Ornithine biosynthesis, glutamate => ornithine (module M00028, complete in this genome)
(1) L-Glutamate => N-Acetyl-L-glutamate. Acetyl-CoA + L-Glutamate <=> CoA + N-Acetyl-L-glutamate (R00259, EC 2.3.1.1). Catalysed by glutamate N-acetyltransferase / amino-acid N-acetyltransferase: argJ (BSUW23_05660); N-acetylglutamate synthase: BSUW23_10200.
(2) N-Acetyl-L-glutamate => N-Acetyl-L-glutamate 5-phosphate. ATP + N-Acetyl-L-glutamate <=> ADP + N-Acetyl-L-glutamate 5-phosphate (R02649, EC 2.7.2.8). Catalysed by acetylglutamate kinase: argB (BSUW23_05665).
(3) N-Acetyl-L-glutamate 5-phosphate => N-Acetyl-L-glutamate 5-semialdehyde. N-Acetyl-L-glutamate 5-semialdehyde + Orthophosphate + NADP+ <=> N-Acetyl-L-glutamate 5-phosphate + NADPH + H+ (R03443, EC 1.2.1.38). Catalysed by N-acetyl-gamma-glutamyl-phosphate reductase: argC (BSUW23_05655).
(4) N-Acetyl-L-glutamate 5-semialdehyde => N-Acetylornithine. N-Acetylornithine + 2-Oxoglutarate <=> N-Acetyl-L-glutamate 5-semialdehyde + L-Glutamate (R02283, EC 2.6.1.11). Catalysed by acetylornithine/N-succinyldiaminopimelate aminotransferase: argD (BSUW23_05670).
(5) N-Acetylornithine => L-Ornithine. N-Acetylornithine + H2O <=> Acetate + L-Ornithine (R00669, EC 3.5.1.16). Catalysed by acetylornithine deacetylase: yodQ (BSUW23_10545). Alternatively: N-Acetylornithine + L-Glutamate <=> L-Ornithine + N-Acetyl-L-glutamate (R02282, EC 2.3.1.35). Catalysed by glutamate N-acetyltransferase / amino-acid N-acetyltransferase: argJ.

Cysteine biosynthesis, methionine => cysteine (module M00609, complete in this genome)
(1) L-Methionine => S-Adenosyl-L-methionine. Orthophosphate + Diphosphate + S-Adenosyl-L-methionine <=> ATP + L-Methionine + H2O (R00177, EC 2.5.1.6). Catalysed by S-adenosylmethionine synthetase: metK (BSUW23_14815).
(2) S-Adenosyl-L-methionine <=> S-Adenosyl-L-homocysteine (R10404, EC 2.1.1.-). Catalysed by putative AdoMet-dependent methyltransferase: yrrT (BSUW23_13195).
(3) S-Adenosyl-L-homocysteine => S-Ribosyl-L-homocysteine. S-Adenosyl-L-homocysteine + H2O <=> S-Ribosyl-L-homocysteine + Adenine (R00194, EC 3.2.2.9). Catalysed by adenosylhomocysteine nucleosidase: mtnN (BSUW23_13190).
(4) S-Ribosyl-L-homocysteine => L-Homocysteine. S-Ribosyl-L-homocysteine <=> (S)-4,5-Dihydroxypentane-2,3-dione + L-Homocysteine (R01291, EC 4.4.1.21). Catalysed by S-ribosylhomocysteine lyase: luxS (BSUW23_14885).
(5) L-Homocysteine => L-Cystathionine. O-Acetyl-L-serine + L-Homocysteine <=> L-Cystathionine + Acetate (R10305, EC 2.5.1.134). Catalysed by cystathionine beta-synthase (O-acetyl-L-serine): mccA (BSUW23_13185).
(6) L-Cystathionine => L-Cysteine. L-Cystathionine + H2O <=> L-Cysteine + Ammonia + 2-Oxobutanoate (R01001, EC 4.4.1.1). Catalysed by cystathionine gamma-lyase / homocysteine desulfhydrase: mccB (BSUW23_13180).

Pentose phosphate pathway, non-oxidative phase, fructose-6P => ribose-5P (module M00007, complete in this genome)
(1) D-Fructose 6-phosphate + D-Glyceraldehyde 3-phosphate <=> D-Erythrose 4-phosphate + D-Xylulose 5-phosphate (R01067, EC 2.2.1.1). Catalysed by transketolase: tkt (BSUW23_09195), BSUW23_12925, BSUW23_12930.
(2) D-Erythrose 4-phosphate + D-Fructose 6-phosphate <=> Sedoheptulose 7-phosphate + D-Glyceraldehyde 3-phosphate. Sedoheptulose 7-phosphate + D-Glyceraldehyde 3-phosphate <=> D-Erythrose 4-phosphate + D-Fructose 6-phosphate (R08575, EC 2.2.1.2). Catalysed by transaldolase: ywjH (BSUW23_18330).
(3) Sedoheptulose 7-phosphate + D-Glyceraldehyde 3-phosphate <=> D-Ribose 5-phosphate + D-Xylulose 5-phosphate (R01641, EC 2.2.1.1). Catalysed by transketolase: tkt, BSUW23_12925, BSUW23_12930.
(4) D-Xylulose 5-phosphate <=> D-Ribulose 5-phosphate. D-Ribulose 5-phosphate <=> D-Xylulose 5-phosphate (R01529, EC 5.1.3.1). Catalysed by ribulose-phosphate 3-epimerase: rpe (BSUW23_08125).
(5) D-Ribulose 5-phosphate <=> D-Ribose 5-phosphate. D-Ribose 5-phosphate <=> D-Ribulose 5-phosphate (R01056, EC 5.3.1.6). Catalysed by ribose 5-phosphate isomerase B: ywlF (BSUW23_18220).

Formaldehyde assimilation, ribulose monophosphate pathway (module M00345, complete in this genome)
(1) D-Ribulose 5-phosphate + Formaldehyde <=> D-arabino-Hex-3-ulose 6-phosphate (R05338, EC 4.1.2.43). Catalysed by 3-hexulose-6-phosphate synthase: hxlA (BSUW23_01790).
(2) D-arabino-Hex-3-ulose 6-phosphate <=> D-Fructose 6-phosphate (R05339, EC 5.3.1.27). Catalysed by 6-phospho-3-hexuloisomerase: hxlB (BSUW23_01785).
(3) D-Fructose 6-phosphate <=> D-Fructose 1,6-bisphosphate. ATP + D-Fructose 6-phosphate <=> ADP + D-Fructose 1,6-bisphosphate (R00756, EC 2.7.1.11). Catalysed by 6-phosphofructokinase 1: pfkA (BSUW23_14190).
(4) D-Fructose 1,6-bisphosphate <=> D-Glyceraldehyde 3-phosphate. D-Fructose 1,6-bisphosphate <=> Glycerone phosphate + D-Glyceraldehyde 3-phosphate (R01068, EC 4.1.2.13). Catalysed by fructose-bisphosphate aldolase, class II: fbaA (BSUW23_18335).

Serine biosynthesis, glycerate-3P => serine (module M00020, complete in this genome)
(1) 3-Phospho-D-glycerate <=> 3-Phosphonooxypyruvate. 3-Phospho-D-glycerate + NAD+ <=> 3-Phosphonooxypyruvate + NADH + H+ (R01513, EC 1.1.1.95). Catalysed by D-3-phosphoglycerate dehydrogenase / 2-oxoglutarate reductase: yoaD (BSUW23_09900), serA (BSUW23_11330).
(2) 3-Phosphonooxypyruvate <=> O-Phospho-L-serine. O-Phospho-L-serine + 2-Oxoglutarate <=> 3-Phosphonooxypyruvate + L-Glutamate (R04173, EC 2.6.1.52). Catalysed by phosphoserine aminotransferase: serC (BSUW23_05070).
(3) O-Phospho-L-serine => L-Serine. O-Phospho-L-serine + H2O <=> L-Serine + Orthophosphate (R00582, EC 3.1.3.3). Catalysed by phosphoserine phosphatase: ysaA (BSUW23_14065).

Citrate cycle, first carbon oxidation, oxaloacetate => 2-oxoglutarate (module M00010, complete in this genome)
(1) Oxaloacetate + Acetyl-CoA => Citrate. Citrate + CoA <=> Acetyl-CoA + H2O + Oxaloacetate (R00351, EC 2.3.3.1, 2.3.3.5). Catalysed by citrate synthase: citA (BSUW23_04765), mmgD (BSUW23_11935), citZ (BSUW23_14165).
(2) Citrate => Isocitrate. Citrate <=> cis-Aconitate + H2O (R01325, EC 4.2.1.3). Catalysed by aconitate hydratase: citB (BSUW23_09250). Then: Isocitrate <=> cis-Aconitate + H2O (R01900, EC 4.2.1.3). Catalysed by aconitate hydratase: citB. Alternatively: Citrate <=> Isocitrate (R01324, EC 4.2.1.3). Catalysed by aconitate hydratase: citB.
(3) Isocitrate => 2-Oxoglutarate. Isocitrate + NADP+ <=> Oxalosuccinate + NADPH + H+ (R01899, EC 1.1.1.42). Catalysed by isocitrate dehydrogenase: icd (BSUW23_14160). Then: Oxalosuccinate <=> 2-Oxoglutarate + CO2 (R00268, EC 1.1.1.42). Catalysed by isocitrate dehydrogenase: icd. Alternatively: Isocitrate + NADP+ <=> 2-Oxoglutarate + CO2 + NADPH + H+ (R00267, EC 1.1.1.42). Catalysed by isocitrate dehydrogenase: icd.

Proline biosynthesis, glutamate => proline (module M00015, complete in this genome)
(1) L-Glutamate => L-Glutamyl 5-phosphate. ATP + L-Glutamate <=> ADP + L-Glutamyl 5-phosphate (R00239, EC 2.7.2.11). Catalysed by glutamate 5-kinase: proB (BSUW23_06720), proJ (BSUW23_09830).
(2) L-Glutamyl 5-phosphate => L-Glutamate 5-semialdehyde. L-Glutamate 5-semialdehyde + Orthophosphate + NADP+ <=> L-Glutamyl 5-phosphate + NADPH + H+ (R03313, EC 1.2.1.41). Catalysed by glutamate-5-semialdehyde dehydrogenase: proA (BSUW23_06725).
(3) L-Glutamate 5-semialdehyde => (S)-1-Pyrroline-5-carboxylate. L-Glutamate 5-semialdehyde <=> (S)-1-Pyrroline-5-carboxylate + H2O (R03314). Non-enzymatic.
(4) (S)-1-Pyrroline-5-carboxylate => L-Proline. L-Proline + NADP+ <=> (S)-1-Pyrroline-5-carboxylate + NADPH + H+ (R01251, EC 1.5.1.2). Catalysed by pyrroline-5-carboxylate reductase: proG (BSUW23_06615), proH (BSUW23_09835), proI (BSUW23_11740).

Arginine biosynthesis, ornithine => arginine (module M00844, complete in this genome)
(1) Carbamoyl phosphate + L-Ornithine => L-Citrulline. Carbamoyl phosphate + L-Ornithine <=> Orthophosphate + L-Citrulline (R01398, EC 2.1.3.3). Catalysed by ornithine carbamoyltransferase: argF (BSUW23_05685).
(2) L-Citrulline + L-Aspartate => N-(L-Arginino)succinate. ATP + L-Citrulline + L-Aspartate <=> AMP + Diphosphate + N-(L-Arginino)succinate (R01954, EC 6.3.4.5). Catalysed by argininosuccinate synthase: argG (BSUW23_14265).
(3) N-(L-Arginino)succinate => L-Arginine + Fumarate. N-(L-Arginino)succinate <=> Fumarate + L-Arginine (R01086, EC 4.3.2.1). Catalysed by argininosuccinate lyase: argH (BSUW23_14260).

Cysteine biosynthesis, serine => cysteine (module M00021, complete in this genome)
(1) L-Serine => O-Acetyl-L-serine. L-Serine + Acetyl-CoA <=> O-Acetyl-L-serine + CoA (R00586, EC 2.3.1.30). Catalysed by serine O-acetyltransferase: cysE (BSUW23_00475).
(2) O-Acetyl-L-serine + Hydrogen sulfide => L-Cysteine. O-Acetyl-L-serine + Hydrogen sulfide <=> L-Cysteine + Acetate (R00897, EC 2.5.1.47). Catalysed by cysteine synthase: cysK (BSUW23_00375), ytkP (BSUW23_14525).

Lysine biosynthesis, succinyl-DAP pathway, aspartate => lysine (module M00016, partly present)
(1) L-Aspartate => 4-Phospho-L-aspartate. Reaction R00480 (yclM, dapG, lysC), as in step 1 of module M00525.
(2) 4-Phospho-L-aspartate => L-Aspartate 4-semialdehyde. Reaction R02291 (asd), as in step 2 of module M00525.
(3) L-Aspartate 4-semialdehyde => (2S,4S)-4-Hydroxy-2,3,4,5-tetrahydrodipicolinate. Reaction R10147 (dapA), as in step 3 of module M00525.
(4) (2S,4S)-4-Hydroxy-2,3,4,5-tetrahydrodipicolinate => 2,3,4,5-Tetrahydrodipicolinate. Reaction R04198 (dapB), as in step 4 of module M00525. Alternatively: Reaction R04199 (dapB), as in step 4 of module M00525.
(5) 2,3,4,5-Tetrahydrodipicolinate => N-Succinyl-2-L-amino-6-oxoheptanedioate. Reaction R04365. No gene is listed for this step.
(6) N-Succinyl-2-L-amino-6-oxoheptanedioate => N-Succinyl-LL-2,6-diaminoheptanedioate. N-Succinyl-LL-2,6-diaminoheptanedioate + 2-Oxoglutarate <=> N-Succinyl-2-L-amino-6-oxoheptanedioate + L-Glutamate (R04475, EC 2.6.1.17). Catalysed by acetylornithine/N-succinyldiaminopimelate aminotransferase: argD.
(7) N-Succinyl-LL-2,6-diaminoheptanedioate => LL-2,6-Diaminoheptanedioate. N-Succinyl-LL-2,6-diaminoheptanedioate + H2O <=> Succinate + LL-2,6-Diaminoheptanedioate (R02734, EC 3.5.1.18). Catalysed by succinyl-diaminopimelate desuccinylase: ytjP (BSUW23_14530).
(8) LL-2,6-Diaminoheptanedioate => meso-2,6-Diaminoheptanedioate. Reaction R02735 (dapF), as in step 8 of module M00525.
(9) meso-2,6-Diaminoheptanedioate => L-Lysine. Reaction R00451 (lysA), as in step 9 of module M00525.

Tryptophan biosynthesis, chorismate => tryptophan (module M00023, partly present)
(1) Chorismate => Anthranilate. Chorismate + Ammonia <=> Anthranilate + Pyruvate + H2O (R00985, EC 4.1.3.27). Catalysed by anthranilate synthase component I: trpE (BSUW23_11125). Alternatively: Chorismate + L-Glutamine <=> Anthranilate + Pyruvate + L-Glutamate (R00986, EC 4.1.3.27). Catalysed by anthranilate synthase component I: trpE.
(2) Anthranilate => N-(5-Phospho-D-ribosyl)anthranilate. N-(5-Phospho-D-ribosyl)anthranilate + Diphosphate <=> Anthranilate + 5-Phospho-alpha-D-ribose 1-diphosphate (R01073, EC 2.4.2.18). Catalysed by anthranilate phosphoribosyltransferase: trpD (BSUW23_11120).
(3) N-(5-Phospho-D-ribosyl)anthranilate <=> 1-(2-Carboxyphenylamino)-1-deoxy-D-ribulose 5-phosphate (R03509, EC 5.3.1.24). Catalysed by phosphoribosylanthranilate isomerase: trpF (BSUW23_11110).
(4) 1-(2-Carboxyphenylamino)-1-deoxy-D-ribulose 5-phosphate => Indoleglycerol phosphate. 1-(2-Carboxyphenylamino)-1-deoxy-D-ribulose 5-phosphate <=> Indoleglycerol phosphate + CO2 + H2O (R03508, EC 4.1.1.48). Catalysed by indole-3-glycerol phosphate synthase: trpC (BSUW23_11115).
(5) Indoleglycerol phosphate => L-Tryptophan. L-Serine + Indoleglycerol phosphate <=> L-Tryptophan + D-Glyceraldehyde 3-phosphate + H2O (R02722, EC 4.2.1.20). Catalysed by tryptophan synthase alpha chain: trpA (BSUW23_11100); tryptophan synthase beta chain: trpB (BSUW23_11105).

Phenylalanine biosynthesis, chorismate => phenylpyruvate => phenylalanine (module M00024, partly present)
(1) Chorismate <=> Prephenate (R01715, EC 5.4.99.5). Catalysed by chorismate mutase: aroH (BSUW23_11130); chorismate mutase: yszB (BSUW23_13515); 3-deoxy-7-phosphoheptulonate synthase / chorismate mutase: aroA.
(2) Prephenate => Phenylpyruvate. Prephenate <=> Phenylpyruvate + H2O + CO2 (R01373, EC 4.2.1.51). Catalysed by prephenate dehydratase: pheA (BSUW23_13510).
(3) Phenylpyruvate => L-Phenylalanine. L-Phenylalanine + 2-Oxoglutarate <=> Phenylpyruvate + L-Glutamate (R00694, EC 2.6.1.1, 2.6.1.9). Catalysed by aspartate aminotransferase: aspB (BSUW23_10970); histidinol-phosphate aminotransferase: hisC; aspartate aminotransferase: yhdR (BSUW23_04840).

Tyrosine biosynthesis, chorismate => HPP => tyrosine (module M00025, partly present)
(1) Chorismate => Prephenate. Reaction R01715 (aroH, yszB, aroA), as in step 1 of module M00024.
(2) Prephenate => 3-(4-Hydroxyphenyl)pyruvate. Prephenate + NAD+ <=> 3-(4-Hydroxyphenyl)pyruvate + CO2 + NADH + H+ (R01728, EC 1.3.1.12). Catalysed by prephenate dehydrogenase: tyrA (BSUW23_11090).
(3) 3-(4-Hydroxyphenyl)pyruvate => L-Tyrosine. L-Tyrosine + 2-Oxoglutarate <=> 3-(4-Hydroxyphenyl)pyruvate + L-Glutamate (R00734, EC 2.6.1.1, 2.6.1.9). Catalysed by aspartate aminotransferase: aspB; histidinol-phosphate aminotransferase: hisC; aspartate aminotransferase: yhdR.

Isoleucine biosynthesis, pyruvate => 2-oxobutanoate (module M00535, partly present)
(1) Pyruvate => (R)-2-Methylmalate. Reaction R07399. No gene is listed for this step.
(2) (R)-2-Methylmalate => 2-Methylmaleate. (R)-2-Methylmalate <=> 2-Methylmaleate + H2O (R03896, EC 4.2.1.35). Catalysed by 3-isopropylmalate/(R)-2-methylmalate dehydratase large subunit: leuC (BSUW23_13700); 3-isopropylmalate/(R)-2-methylmalate dehydratase small subunit: leuD (BSUW23_13695).
(3) 2-Methylmaleate => D-erythro-3-Methylmalate. 2-Methylmaleate + H2O <=> D-erythro-3-Methylmalate (R03898, EC 4.2.1.35). Catalysed by 3-isopropylmalate/(R)-2-methylmalate dehydratase large subunit: leuC; 3-isopropylmalate/(R)-2-methylmalate dehydratase small subunit: leuD.
(4) D-erythro-3-Methylmalate => 2-Oxobutanoate. 2-Oxobutanoate + CO2 + NADH + H+ <=> D-erythro-3-Methylmalate + NAD+ (R00994, EC 1.1.1.85). Catalysed by 3-isopropylmalate dehydrogenase: leuB (BSUW23_13705).

Further reactions
N-Acetyl-L-citrulline => L-Citrulline. N-Acetyl-L-citrulline + H2O <=> Acetate + L-Citrulline (R09107, EC 3.5.1.16). Catalysed by acetylornithine deacetylase: yodQ.
L-Threonine => 2-Oxobutanoate. L-Threonine <=> 2-Oxobutanoate + Ammonia (R00996, EC 4.3.1.19). Catalysed by threonine dehydratase: ilvA (BSUW23_10650).
L-Arginine => L-Ornithine + Urea. L-Arginine + H2O <=> L-Ornithine + Urea (R00551, EC 3.5.3.1). Catalysed by arginase: argI (BSUW23_20115).
O-Phospho-L-homoserine => L-Threonine. O-Phospho-L-homoserine + H2O <=> L-Threonine + Orthophosphate (R01466, EC 4.2.3.1). Catalysed by threonine synthase: rhiB (BSUW23_00970), thrC (BSUW23_15725).
L-Arogenate => L-Phenylalanine. L-Arogenate <=> L-Phenylalanine + H2O + CO2 (R00691, EC 4.2.1.51). Catalysed by prephenate dehydratase: pheA.
D-Ribose 5-phosphate => 5-Phospho-alpha-D-ribose 1-diphosphate. ATP + D-Ribose 5-phosphate <=> AMP + 5-Phospho-alpha-D-ribose 1-diphosphate (R01049, EC 2.7.6.1). Catalysed by ribose-phosphate pyrophosphokinase: prs (BSUW23_00265).
Pyruvate => Oxaloacetate. ATP + Pyruvate + HCO3- <=> ADP + Orthophosphate + Oxaloacetate (R00344, EC 6.4.1.1). Catalysed by pyruvate carboxylase: pycA (BSUW23_07650).
3-Methyl-2-oxobutanoic acid => alpha-Isopropylmalate. alpha-Isopropylmalate + CoA <=> Acetyl-CoA + 3-Methyl-2-oxobutanoic acid + H2O (R01213, EC 2.3.3.13). Catalysed by 2-isopropylmalate synthase: leuA (BSUW23_13710).
alpha-Isopropylmalate => (2R,3S)-3-Isopropylmalate. (2R,3S)-3-Isopropylmalate <=> alpha-Isopropylmalate (R10170, EC 4.2.1.33). Catalysed by 3-isopropylmalate/(R)-2-methylmalate dehydratase large subunit: leuC; 3-isopropylmalate/(R)-2-methylmalate dehydratase small subunit: leuD.
(2R,3S)-3-Isopropylmalate => 4-Methyl-2-oxopentanoate. (2R,3S)-3-Isopropylmalate + NAD+ <=> 4-Methyl-2-oxopentanoate + CO2 + NADH + H+ (R10052, EC 1.1.1.85). Catalysed by 3-isopropylmalate dehydrogenase: leuB.
L-Aspartate <=> Oxaloacetate. L-Aspartate + 2-Oxoglutarate <=> Oxaloacetate + L-Glutamate (R00355, EC 2.6.1.1). Catalysed by aspartate aminotransferase: aspB; aspartate aminotransferase: yhdR.
L-Aspartate => L-Asparagine. ATP + L-Aspartate + L-Glutamine + H2O <=> AMP + Diphosphate + L-Asparagine + L-Glutamate (R00578, EC 6.3.5.4). Catalysed by asparagine synthase (glutamine-hydrolysing): asnO (BSUW23_05470), asnB (BSUW23_14810).
L-Glutamate => L-Glutamine. ATP + L-Glutamate + Ammonia <=> ADP + Orthophosphate + L-Glutamine (R00253, EC 6.3.1.2). Catalysed by glutamine synthetase: glnA (BSUW23_08985).
L-Glutamine => L-Glutamate. 2 L-Glutamate + NADP+ <=> L-Glutamine + 2-Oxoglutarate + NADPH + H+ (R00114, EC 1.4.1.13). Catalysed by glutamate synthase (NADPH) large chain: gltA (BSUW23_09820); glutamate synthase (NADPH) small chain: gltD (BSUW23_09815).
Glycine <=> L-Serine. 5,10-Methylenetetrahydrofolate + Glycine + H2O <=> Tetrahydrofolate + L-Serine (R00945, EC 2.1.2.1). Catalysed by glycine hydroxymethyltransferase: glyA (BSUW23_18210).
L-Serine => Pyruvate. L-Serine <=> Pyruvate + Ammonia (R00220, EC 4.3.1.17, 4.3.1.19). Catalysed by L-serine dehydratase: sdaAB (BSUW23_08155), sdaAA (BSUW23_08160); threonine dehydratase: ilvA.
(S)-1-Pyrroline-5-carboxylate => L-Proline. L-Proline + NAD+ <=> (S)-1-Pyrroline-5-carboxylate + NADH + H+ (R01248, EC 1.5.1.2). Catalysed by pyrroline-5-carboxylate reductase: proG, proH, proI.
O-Phospho-L-serine => L-Cysteine. O-Phospho-L-serine + Hydrogen sulfide <=> L-Cysteine + Orthophosphate (R07274, EC 2.5.1.47). Catalysed by cysteine synthase: cysK, ytkP.
L-Histidinol => L-Histidine. L-Histidinol + 2 NAD+ + H2O <=> L-Histidine + 2 NADH + 2 H+ (R01158, EC 1.1.1.23). Catalysed by histidinol dehydrogenase: hisD.
L-Leucine <=> 4-Methyl-2-oxopentanoate. L-Leucine + 2-Oxoglutarate <=> 4-Methyl-2-oxopentanoate + L-Glutamate (R01090, EC 2.6.1.42). Catalysed by branched-chain amino acid aminotransferase: ilvE, ilvK.

Modules complete in this genome
Valine/isoleucine biosynthesis, pyruvate => valine / 2-oxobutanoate => isoleucine (M00019)
Serine biosynthesis, glycerate-3P => serine (M00020)
Cysteine biosynthesis, serine => cysteine (M00021)
Shikimate pathway, phosphoenolpyruvate + erythrose-4P => chorismate (M00022)
Histidine biosynthesis, PRPP => histidine (M00026)
Ornithine biosynthesis, glutamate => ornithine (M00028)
Formaldehyde assimilation, ribulose monophosphate pathway (M00345)
Citrate cycle, first carbon oxidation, oxaloacetate => 2-oxoglutarate (M00010)
Glycolysis, core module involving three-carbon compounds (M00002)
PRPP biosynthesis, ribose-5P => PRPP (M00005)
Lysine biosynthesis, acetyl-DAP pathway, aspartate => lysine (M00525)
Pentose phosphate pathway, non-oxidative phase, fructose-6P => ribose-5P (M00007)
Proline biosynthesis, glutamate => proline (M00015)
Methionine biosynthesis, aspartate => homoserine => methionine (M00017)
Threonine biosynthesis, aspartate => homoserine => threonine (M00018)
Isoleucine biosynthesis, threonine => 2-oxobutanoate => isoleucine (M00570)
Leucine biosynthesis, 2-oxoisovalerate => 2-oxoisocaproate (M00432)
Cysteine biosynthesis, methionine => cysteine (M00609)
Arginine biosynthesis, ornithine => arginine (M00844)
